One subsystem of SRR9275128.asm1 (Gibbons-Lab/2021_microbiome_course_data), a genome-scale metabolic model of an organism or community that the file does not name: 32 reactions and 20 genes.
The model file names no subsystems; reactions are grouped by the subsystem or pathway that their identifiers have in BiGG, VMH, KEGG or MetaCyc, so a group may be only a fragment of its pathway.

1. 4-aminobutyrate transaminase, EC 2.6.1.19
   4-Aminobutanoate + 2-Oxoglutarate => L-Glutamate + Succinic semialdehyde  (cytosol)
   Genes: k141_62_39

2. N-acetylglutamate synthase, EC 2.3.1.1
   Acetyl-CoA + L-Glutamate => N-Acetyl-L-glutamate + Coenzyme A + H+  (cytosol)

3. Acetylglutamate kinase, EC 2.7.2.8
   N-Acetyl-L-glutamate + ATP => N-Acetyl-L-glutamyl 5-phosphate + ADP  (cytosol)
   Genes: k141_146_311

4. N-acetyl-g-glutamyl-phosphate reductase, EC 1.2.1.38
   N-Acetyl-L-glutamate 5-semialdehyde + Nicotinamide adenine dinucleotide phosphate + Phosphate <=> N-Acetyl-L-glutamyl 5-phosphate + H+ + Nicotinamide adenine dinucleotide phosphate - reduced  (cytosol)
   Genes: k141_62_38

5. Acetylornithine transaminase, EC 2.6.1.11
   N2-Acetyl-L-ornithine + 2-Oxoglutarate <=> N-Acetyl-L-glutamate 5-semialdehyde + L-Glutamate  (cytosol)
   Genes: k141_62_39

6. N-acetylornithine deacetylase
   N-Acetyl-L-glutamate 5-semialdehyde + H2O => Acetate + L-Glutamate 5-semialdehyde  (cytosol)
   Genes: k141_146_151

7. L-glutamate 5-semialdehyde dehydratase (spontaneous)
   L-Glutamate 5-semialdehyde => 1-Pyrroline-5-carboxylate + H2O + H+  (cytosol)
   Genes: none (spontaneous)

8. Pyrroline-5-carboxylate reductase, EC 1.5.1.2
   1-Pyrroline-5-carboxylate + 2 H+ + Nicotinamide adenine dinucleotide phosphate - reduced => Nicotinamide adenine dinucleotide phosphate + L-Proline  (cytosol)
   Genes: k141_35_97 or k141_62_40

9. Pyrroline-5-carboxylate reductase(nadh), EC 1.5.1.2, 1.5.99.8
   1-Pyrroline-5-carboxylate + 2 H+ + Nicotinamide adenine dinucleotide - reduced => Nicotinamide adenine dinucleotide + L-Proline  (cytosol)
   Genes: k141_35_97 or k141_62_40

10. Ornithine transaminase, EC 2.6.1.13
   2-Oxoglutarate + Ornithine <=> L-Glutamate 5-semialdehyde + L-Glutamate  (cytosol)
   Genes: k141_62_39

11. Glutamate 5-kinase, EC 2.7.2.11
   ATP + L-Glutamate => ADP + L-Glutamate 5-phosphate  (cytosol)
   Genes: k141_62_83 or k141_62_84

12. Glutamate-5-semialdehyde dehydrogenase, EC 1.2.1.41
   L-Glutamate 5-phosphate + H+ + Nicotinamide adenine dinucleotide phosphate - reduced => L-Glutamate 5-semialdehyde + Nicotinamide adenine dinucleotide phosphate + Phosphate  (cytosol)
   Genes: k141_62_84

13. Glutamate 5 semialdehyde dehydrogenase, EC 1.2.1.41
   L-Glutamate 5-phosphate + H+ + Nicotinamide adenine dinucleotide - reduced => L-Glutamate 5-semialdehyde + Nicotinamide adenine dinucleotide + Phosphate  (cytosol)
   Genes: k141_62_84

14. Acetylornithine deacetylase, EC 3.5.1.14, 3.5.1.16
   N2-Acetyl-L-ornithine + H2O => Acetate + Ornithine  (cytosol)
   Genes: k141_146_151

15. Ornithine carbamoyltransferase, EC 2.1.3.3
   Carbamoyl phosphate + Ornithine <=> L-Citrulline + H+ + Phosphate  (cytosol)
   Genes: k141_62_85

16. Argininosuccinate synthase, EC 6.3.4.5
   L-Aspartate + ATP + L-Citrulline => AMP + N(omega)-(L-Arginino)succinate + H+ + Diphosphate  (cytosol)
   Genes: k141_62_37 or k141_62_69

17. Argininosuccinate lyase, EC 4.3.2.1
   N(omega)-(L-Arginino)succinate <=> L-Arginine + Fumarate  (cytosol)
   Genes: k141_62_69

18. Arginine decarboxylase, EC 4.1.1.19
   L-Arginine + H+ => Agmatine + CO2  (cytosol)
   Genes: k141_146_312

19. L Arginine pyruvate transaminase, EC 2.6.1.84
   L-Arginine + Pyruvate <=> 2-Oxoarginine + L-Alanine  (cytosol)
   Genes: k141_146_330

20. Aminopeptidase (pro-gly)
   H2O + L-Prolinylglycine => Glycine + L-Proline  (cytosol)
   Genes: k141_28_35 or k141_34_45

21. Arginine decarboxylase, EC 4.1.1.19
   L-Arginine + H+ => Agmatine + CO2  (periplasm)
   Genes: k141_146_312

22. Carbamoyl-phosphate synthase (glutamine-hydrolysing), EC 6.3.5.5
   2 ATP + L-Glutamine + H2O + Bicarbonate => 2 ADP + Carbamoyl phosphate + L-Glutamate + 2 H+ + Phosphate  (cytosol)
   Genes: k141_26_136 or k141_26_137 or (k141_104_27 and k141_26_136) or (k141_26_136 and k141_26_137)

23. L hydroxyproline reductase  NAD, EC 1.5.1.12, 1.5.1.2
   L 1 Pyrroline 3 hydroxy 5 carboxylate + 2 H+ + Nicotinamide adenine dinucleotide - reduced => Trans 4 Hydroxy L proline + Nicotinamide adenine dinucleotide  (cytosol)
   Genes: k141_35_97

24. L hydroxyproline reductase  NADP, EC 1.5.1.12, 1.5.1.2
   L 1 Pyrroline 3 hydroxy 5 carboxylate + 2 H+ + Nicotinamide adenine dinucleotide phosphate - reduced <=> Trans 4 Hydroxy L proline + Nicotinamide adenine dinucleotide phosphate  (cytosol)
   Genes: k141_35_97

25. 5-methylthioribose kinase, EC 2.7.1.100
   5-Methylthio-D-ribose + ATP => 5-Methylthio-5-deoxy-D-ribose 1-phosphate + ADP + H+  (cytosol)

26. 5-methylthioribose-1-phosphate isomerase, EC 5.3.1.23
   5-Methylthio-5-deoxy-D-ribose 1-phosphate <=> 5-Methylthio-5-deoxy-D-ribulose 1-phosphate  (cytosol)

27. 5-Methylthio-5-deoxy-D-ribulose 1-phosphate dehydratase, EC 4.2.1.109
   5-Methylthio-5-deoxy-D-ribulose 1-phosphate => 2,3-diketo-5-methylthio-1-phosphopentane + H2O  (cytosol)

28. L-1-pyrroline-3-hydroxy-5-carboxylate dehydrogenase, EC 1.2.1.88, 1.5.1.12
   L 1 Pyrroline 3 hydroxy 5 carboxylate + 2 H2O + Nicotinamide adenine dinucleotide => L erythro 4 Hydroxyglutamate + H+ + Nicotinamide adenine dinucleotide - reduced  (cytosol)

29. L erythro 4 Hydroxyglutamate2 oxoglutarate aminotransferase, EC 2.6.1.23
   2-Oxoglutarate + L erythro 4 Hydroxyglutamate => 4 Hydroxy 2 oxoglutarate + L-Glutamate  (cytosol)
   Genes: k141_10_47 or k141_13_11

30. Putrescine Transaminase, EC 2.6.1.29, 2.6.1.82
   2-Oxoglutarate + Putrescine => 4-Aminobutanal + L-Glutamate  (cytosol)
   Genes: k141_62_39

31. PY5CCR
   L 1 Pyrroline 3 hydroxy 5 carboxylate + Nicotinamide adenine dinucleotide - reduced + 2 H+ => Trans 4 Hydroxy L proline + Nicotinamide adenine dinucleotide  (cytosol)
   Genes: k141_35_97

32. PY5CCR2
   L 1 Pyrroline 3 hydroxy 5 carboxylate + Nicotinamide adenine dinucleotide phosphate - reduced + 2 H+ => Trans 4 Hydroxy L proline + Nicotinamide adenine dinucleotide phosphate  (cytosol)
   Genes: k141_35_97

Genes: k141_62_39, k141_146_311, k141_146_151, k141_62_38, k141_28_35, k141_34_45, k141_146_312, k141_62_69, k141_62_37, k141_146_330, k141_26_136, k141_26_137, k141_104_27, k141_10_47, k141_13_11, k141_62_84, k141_62_83, k141_35_97, k141_62_85, k141_62_40

Subsystem: Arginine and proline metabolism